One subsystem of lane821s003041_shovill (franciscozorrilla/soil_auxo), a genome-scale metabolic model of an organism or community that the file does not name: 7 reactions and 8 genes.
The model file names no subsystems; reactions are grouped by the subsystem or pathway that their identifiers have in BiGG, VMH, KEGG or MetaCyc, so a group may be only a fragment of its pathway.

1. Isocitrate lyase, EC 4.1.3.1
   Isocitrate → Glyoxylate + Succinate  (cytosol)
   Genes: contig00020_90

2. Malate synthase, EC 2.3.3.9
   Acetyl-CoA + Glyoxylate + H2O → CoA + H+ + L-Malate  (cytosol)
   Genes: contig00020_89

3. Malic enzyme (NAD), EC 1.1.1.38, 1.1.1.39
   L-Malate + NAD+ → CO2 + NADH + Pyruvate  (cytosol)
   Genes: contig00019_71

4. Malic enzyme (NADP), EC 1.1.1.40
   L-Malate + NADP+ → CO2 + NADPH + Pyruvate  (cytosol)
   Genes: contig00019_71

5. Inorganic diphosphatase, EC 3.6.1.1
   H2O + Diphosphate → H+ + 2 Phosphate  (cytosol)
   Genes: contig00002_106 or contig00005_193 or contig00017_95 or contig00030_5

6. Inorganic triphosphatase, EC 3.6.1.25
   H2O + Inorganic triphosphate → H+ + Phosphate + Diphosphate  (cytosol)
   Genes: contig00017_95

7. Phosphoenolpyruvate carboxykinase, EC 4.1.1.49
   ATP + Oxaloacetate → ADP + CO2 + Phosphoenolpyruvate  (cytosol)
   Genes: contig00002_27

Genes: contig00020_90, contig00020_89, contig00019_71, contig00002_106, contig00005_193, contig00017_95, contig00030_5, contig00002_27

Subsystem: Anaplerotic Reactions